Path2Models BMID000000141985: Isoquinoline alkaloid biosynthesis
Organism: Actinobacillus pleuropneumoniae serotype 3 (strain JL03)
2 reactions and 3 genes.
The model assigns no subsystems; reactions are grouped by the KEGG pathway of their KEGG reaction, so a group may be only a fragment of its pathway. Arrows are two-way because the pipeline did not curate directions.

- 2-oxoglutarate + L-tyrosine zwitterion ⇌ 3-(4-hydroxyphenyl)pyruvate + L-glutamate in the intracellular. L-tyrosine:2-oxoglutarate aminotransferase (EC 2.6.1.1, 2.6.1.5, 2.6.1.57, 2.6.1.9), encoded by APJL_0652 or APJL_0698 or APJL_2071.
- H(+) + H2O + dioxygen + L-tyrosine zwitterion ⇌ H(+) + NH4(+) + 3-(4-hydroxyphenyl)pyruvate + hydrogen peroxide in the intracellular. L-Tyrosine:oxygen oxidoreductase (deaminating) (EC 1.4.3.2), encoded by APJL_0652 or APJL_0698 or APJL_2071.